Needed Glycerolipid metabolsim in Caenorhabditis elegans
Subsystem of kaleta_new (LewisLabUCSD/celegans_reconciliation), a genome-scale metabolic model of Caenorhabditis elegans. It holds 3 reactions.

- GTP + CoA + R total → Phosphate + GDP + R total Coenzyme A in the cytosol. carboxylic acid—CoA ligase (GDP-forming) (EC 6.2.1.10), no gene assigned. Synonyms: acyl-CoA synthetase (GDP-forming), acyl coenzyme A synthetase (guanosine diphosphate forming)
citations:
- H2O + R total Coenzyme A → H+ + CoA + R total in the cytosol. acyl-CoA hydrolase (EC 3.1.2.20), no gene assigned. Synonyms: acyl coenzyme A thioesterase, acyl coenzyme A hydrolase, thioesterase B, thioesterase II, acyl-CoA thioesterase,
citations:
- ATP + CoA + R total → Diphosphate + AMP + R total Coenzyme A in the cytosol. butyrate—CoA ligase (EC 6.2.1.2), no gene assigned. Synonyms: butyryl-CoA synthetase, fatty acid thiokinase (medium chain), acyl-activating enzyme, fatty acid elongase, fatty acid                              activating enzyme, fatty acyl coenzyme A synthetase, medium chain acyl-CoA synthetase, butyryl-coenzyme A synthetase,                          L-(+)-3-hydroxybutyryl CoA ligase, short-chain acyl-CoA synthetase
citations: